Valine, leucine and isoleucine biosynthesis in Clostridioides difficile BI1
Subsystem of 699034.5 (emmamglass/PATHGENN), a genome-scale metabolic model of Clostridioides difficile BI1. It holds 17 reactions and 7 genes.
The model file names no subsystems; reactions are grouped by the subsystem or pathway that their identifiers have in BiGG, VMH, KEGG or MetaCyc, so a group may be only a fragment of its pathway.
The model names genes by KEGG entries, such as cdc:CD196_1437. These are probably homologs, not this organism's own genes.

1. (S)-2-acetolactate pyruvate-lyase (carboxylating), EC 2.2.1.6, 4.1.3.18
   2 Pyruvate + H+ → CO2 + (2S)-2-hydroxy-2-methyl-3-oxobutanoate  (cytosol)
   Genes: cdc:CD196_1437

2. (R)-2,3-Dihydroxy-3-methylbutanoate:NADP+ oxidoreductase (isomerizing), EC 1.1.1.86
   NADPH + H+ + (2S)-2-hydroxy-2-methyl-3-oxobutanoate ⇌ (2R)-2,3-dihydroxy-3-methylbutanoate + NADP  (cytosol)
   Genes: cdc:CD196_1436

3. (R)-2,3-Dihydroxy-3-methylbutanoate hydro-lyase, EC 4.2.1.9
   (2R)-2,3-dihydroxy-3-methylbutanoate → H2O + 3-Methyl-2-oxobutanoate  (cytosol)
   Genes: cdc:CD196_1884

4. 2-Isopropylmalate Synthase, EC 2.3.3.13, 4.1.3.12
   Acetyl-CoA + 3-Methyl-2-oxobutanoate + H2O → CoA + 2-Isopropylmalate + H+  (cytosol)
   Genes: cdc:CD196_0862

5. Isopropylmalate Isomerase, EC 4.2.1.33
   2-Isopropylmalate ⇌ H2O + 2-Isopropylmaleate  (cytosol)
   Genes: cdc:CD196_0864 or cdf:CD630_09900

6. Isopropylmalate Isomerase, EC 4.2.1.33
   3-Isopropylmalate ⇌ 2-Isopropylmaleate + H2O  (cytosol)
   Genes: cdc:CD196_0864 or cdf:CD630_09900

7. (S)-2-Acetolactate methylmutase, EC 1.1.1.86, 5.4.99.3
   (2S)-2-hydroxy-2-methyl-3-oxobutanoate ⇌ 2-Oxo-3-hydroxyisovalerate  (cytosol)
   Genes: cdc:CD196_1436

8. (R)-2,3-Dihydroxy-3-methylbutanoate:NADP+ oxidoreductase, EC 1.1.1.86
   NADP + 2,3-Dihydroxy-isovalerate ⇌ NADPH + H+ + 2-Oxo-3-hydroxyisovalerate  (cytosol)
   Genes: cdc:CD196_1436

9. (R)-2,3-Dihydroxy-3-methylpentanoate:NADP+ oxidoreductase, EC 1.1.1.86
   2,3-Dihydroxy-3-methylvalerate + NADP ⇌ NADPH + H+ + (R)-3-Hydroxy-3-methyl-2-oxopentanoate  (cytosol)
   Genes: cdc:CD196_1436

10. (S)-2-Aceto-2-hydroxybutanoate:NADP+ oxidoreductase (isomerizing), EC 1.1.1.86, 5.4.99.3
   2-Aceto-2-hydroxybutanoate ⇌ (R)-3-Hydroxy-3-methyl-2-oxopentanoate  (cytosol)
   Genes: cdc:CD196_1436

11. Dihydroxy-Acid Dehydratase, EC 4.2.1.9
   2,3-Dihydroxy-3-methylvalerate → 3MOP + H2O  (cytosol)
   Genes: cdc:CD196_1884

12. L-Isoleucine:NAD+ oxidoreductase(deaminating), EC 1.4.1.9
   L-Isoleucine + H2O + NAD ⇌ 3MOP + NADH + NH3 + H+  (cytosol)

13. (R)-2-Methylmalate Hydro-Lyase, EC 4.2.1.35
   D-Citramalate ⇌ H2O + Citraconate  (cytosol)
   Genes: cdc:CD196_0864 or cdf:CD630_09900

14. 2-methylmaleate hydratase
   Citraconate + H2O ⇌ D-erythro-3-Methylmalate  (cytosol)
   Genes: cdc:CD196_0864 or cdf:CD630_09900

15. (2R,3S)-3-methylmalate:NAD+ oxidoreductase, EC 1.1.1.85
   NAD + D-erythro-3-Methylmalate → NADH + CO2 + 2-Oxobutyrate  (cytosol)
   Genes: cdc:CD196_0865

16. Acetolactate Synthase, EC 2.2.1.6
   Pyruvate + H+ + 2-Oxobutyrate ⇌ CO2 + 2-Aceto-2-hydroxybutanoate  (cytosol)
   Genes: cdc:CD196_1437

17. (2R,3S)-3-isopropylmalate:NAD+ oxidoreductase, EC 1.1.1.85
   NAD + 3-Isopropylmalate ⇌ 2-isopropyl-3-oxosuccinate + NADH + H+  (cytosol)
   Genes: cdc:CD196_0865

Genes: cdc:CD196_0862, cdc:CD196_1437, cdc:CD196_1436, cdc:CD196_1884, cdc:CD196_0864, cdf:CD630_09900, cdc:CD196_0865